Glycerophospholipid metabolism in Escherichia coli EPECa14 (part 2 of 2)
Subsystem of AGORA2 Escherichia coli EPECa14, a genome-scale metabolic model of Escherichia coli EPECa14, version 2.01. It holds 205 reactions and 78 genes.

106. isotetradecanoyl-phosphatidate cytidylyltransferase, EC 2.7.7.41
   CTP + proton + 1,2-diisotetradecanoyl-sn-glycerol 3-phosphate (12-methyl-tridecanoyl, iso-C14) -> CDP-1,2-diisotetradecanoylglycerol (12-methyl-tridecanoyl, iso-C14) + Diphosphate  (cytosol)
   Genes: WP_000922446.1 or ECEPECA14_RS24090

107. isotetradecanoyl-CDPdiacylglycerolsn-glycerol-3-phosphate 3-phosphatidyltransferase, EC 2.7.8.5
   CDP-1,2-diisotetradecanoylglycerol (12-methyl-tridecanoyl, iso-C14) + Glycerol 3-phosphate -> CMP + proton + Phosphatidylglycerophosphate (12-methyltridecanoyl, iso-C14)  (cytosol)
   Genes: ECEPECA14_RS21685 or ECEPECA14_RS02645 or WP_001160187.1

108. isotetradecanoyl-Phosphatidylglycerophosphate phosphohydrolase, EC 3.1.3.27
   Water + Phosphatidylglycerophosphate (12-methyltridecanoyl, iso-C14) -> Phosphatidylglycerol (12-methyltridecanoyl, iso-C14) + hydrogenphosphate  (cytosol)
   Genes: (WP_000154044.1 or ECEPECA14_RS00385) or (ECEPECA14_RS05080 or WP_001256538.1)

109. isotetradecanoyl-CDPdiacylglycerol-serine O-phosphatidyltransferase, EC 2.7.8.8
   CDP-1,2-diisotetradecanoylglycerol (12-methyl-tridecanoyl, iso-C14) + L-serine -> CMP + proton + Phosphatidylserine (12-methyl-tridecanoyl, iso-C14)  (cytosol)
   Genes: ECEPECA14_RS16645

110. isotetradecanoyl-phosphatidylserine decarboxylase, EC 4.1.1.65
   proton + Phosphatidylserine (12-methyl-tridecanoyl, iso-C14) -> Carbon dioxide + Phosphatidylethanolamine (12-methyl-tridecanoyl, iso-C14)  (cytosol)
   Genes: ECEPECA14_RS16170

111. isopentadecanoyl-glycerol-3-phosphate O-acyltransferase, EC 2.3.1.15
   Glycerol 3-phosphate + proton + fa3coa,Iso-C15:0 CoA Isopentadecanoyl-CoA -> 1-isopentadecanoyl-sn-glycerol 3-phosphate (13-methyl-tetradecanoyl, iso-C15) + Coenzyme A  (cytosol)
   Genes: (ECEPECA14_RS14650 or WP_001272796.1) or (ECEPECA14_RS10150 and ECEPECA14_RS19600)

112. isopentadecanoyl-1-acylglycerol-3-phosphate O-acyltransferase, EC 2.3.1.51
   1-isopentadecanoyl-sn-glycerol 3-phosphate (13-methyl-tetradecanoyl, iso-C15) + fa3coa,Iso-C15:0 CoA Isopentadecanoyl-CoA -> Coenzyme A + proton + 1,2-diisopentadecanoyl-sn-glycerol 3-phosphate (13-methyl-tetradecanoyl, iso-C15)  (cytosol)
   Genes: WP_000965712.1 or ECEPECA14_RS10330

113. isopentadecanoyl-phosphatidate cytidylyltransferase, EC 2.7.7.41
   CTP + proton + 1,2-diisopentadecanoyl-sn-glycerol 3-phosphate (13-methyl-tetradecanoyl, iso-C15) -> CDP-1,2-diisopentadecanoylglycerol (13-methyl-tetradecanoyl, iso-C15) + Diphosphate  (cytosol)
   Genes: WP_000922446.1 or ECEPECA14_RS24090

114. isopentadecanoyl-CDPdiacylglycerolsn-glycerol-3-phosphate 3-phosphatidyltransferase, EC 2.7.8.5
   CDP-1,2-diisopentadecanoylglycerol (13-methyl-tetradecanoyl, iso-C15) + Glycerol 3-phosphate -> CMP + proton + Phosphatidylglycerophosphate (13-methyltetradecanoyl, iso-C15)  (cytosol)
   Genes: ECEPECA14_RS21685 or ECEPECA14_RS02645 or WP_001160187.1

115. isopentadecanoyl-Phosphatidylglycerophosphate phosphohydrolase, EC 3.1.3.27
   Water + Phosphatidylglycerophosphate (13-methyltetradecanoyl, iso-C15) -> Phosphatidylglycerol (13-methyltetradecanoyl, iso-C15) + hydrogenphosphate  (cytosol)
   Genes: (WP_000154044.1 or ECEPECA14_RS00385) or (ECEPECA14_RS05080 or WP_001256538.1)

116. isopentadecanoyl-CDPdiacylglycerol-serine O-phosphatidyltransferase, EC 2.7.8.8
   CDP-1,2-diisopentadecanoylglycerol (13-methyl-tetradecanoyl, iso-C15) + L-serine -> CMP + proton + Phosphatidylserine (13-methyl-tetradecanoyl, iso-C15)  (cytosol)
   Genes: ECEPECA14_RS16645

117. isopentadecanoyl-phosphatidylserine decarboxylase, EC 4.1.1.65
   proton + Phosphatidylserine (13-methyl-tetradecanoyl, iso-C15) -> Carbon dioxide + Phosphatidylethanolamine (13-methyl-tetradecanoyl, iso-C15)  (cytosol)
   Genes: ECEPECA14_RS16170

118. isohexadecanoyl-glycerol-3-phosphate O-acyltransferase, EC 2.3.1.15
   Glycerol 3-phosphate + proton + fa6coa,Iso-C16:0 CoA Isohexadecanoyl-CoA -> 1-isohexadecanoyl-sn-glycerol 3-phosphate (14-methyl-pentadecanoyl, iso-C16) + Coenzyme A  (cytosol)
   Genes: (WP_001272796.1 or ECEPECA14_RS14650) or (ECEPECA14_RS10150 and ECEPECA14_RS19600)

119. isohexadecanoyl-1-acylglycerol-3-phosphate O-acyltransferase, EC 2.3.1.51
   1-isohexadecanoyl-sn-glycerol 3-phosphate (14-methyl-pentadecanoyl, iso-C16) + fa6coa,Iso-C16:0 CoA Isohexadecanoyl-CoA -> Coenzyme A + proton + 1,2-diisohexadecanoyl-sn-glycerol 3-phosphate (14-methyl-pentadecanoyl, iso-C16)  (cytosol)
   Genes: WP_000965712.1 or ECEPECA14_RS10330

120. isohexadecanoyl-phosphatidate cytidylyltransferase, EC 2.7.7.41
   CTP + proton + 1,2-diisohexadecanoyl-sn-glycerol 3-phosphate (14-methyl-pentadecanoyl, iso-C16) -> CDP-1,2-diisohexadecanoylglycerol (14-methyl-pentadecanoyl, iso-C16) + Diphosphate  (cytosol)
   Genes: WP_000922446.1 or ECEPECA14_RS24090

121. isohexadecanoyl-CDPdiacylglycerolsn-glycerol-3-phosphate 3-phosphatidyltransferase, EC 2.7.8.5
   CDP-1,2-diisohexadecanoylglycerol (14-methyl-pentadecanoyl, iso-C16) + Glycerol 3-phosphate -> CMP + proton + Phosphatidylglycerophosphate (14-methylpentadecanoyl, iso-C16)  (cytosol)
   Genes: ECEPECA14_RS02645 or ECEPECA14_RS21685 or WP_001160187.1

122. isohexadecanoyl-Phosphatidylglycerophosphate phosphohydrolase, EC 3.1.3.27
   Water + Phosphatidylglycerophosphate (14-methylpentadecanoyl, iso-C16) -> Phosphatidylglycerol (14-methylpentadecanoyl, iso-C16) + hydrogenphosphate  (cytosol)
   Genes: (ECEPECA14_RS00385 or WP_000154044.1) or (ECEPECA14_RS05080 or WP_001256538.1)

123. isohexadecanoyl-CDPdiacylglycerol-serine O-phosphatidyltransferase, EC 2.7.8.8
   CDP-1,2-diisohexadecanoylglycerol (14-methyl-pentadecanoyl, iso-C16) + L-serine -> CMP + proton + Phosphatidylserine (14-methyl-pentadecanoyl, iso-C16)  (cytosol)
   Genes: ECEPECA14_RS16645

124. isohexadecanoyl-phosphatidylserine decarboxylase, EC 4.1.1.65
   proton + Phosphatidylserine (14-methyl-pentadecanoyl, iso-C16) -> Carbon dioxide + Phosphatidylethanolamine (14-methyl-pentadecanoyl, iso-C16)  (cytosol)
   Genes: ECEPECA14_RS16170

125. isoheptadecanoyl-glycerol-3-phosphate O-acyltransferase, EC 2.3.1.15
   Glycerol 3-phosphate + fa11coa, Iso-C17:0 CoA Isoheptadecanoyl-CoA -> 1-isoheptadecanoyl-sn-glycerol 3-phosphate (15-methyl-hexadecanoyl, iso-C17) + Coenzyme A  (cytosol)
   Genes: (ECEPECA14_RS14650 or WP_001272796.1) or (ECEPECA14_RS10150 and ECEPECA14_RS19600)

126. isoheptadecanoyl-1-acylglycerol-3-phosphate O-acyltransferase, EC 2.3.1.51
   1-isoheptadecanoyl-sn-glycerol 3-phosphate (15-methyl-hexadecanoyl, iso-C17) + fa11coa, Iso-C17:0 CoA Isoheptadecanoyl-CoA -> Coenzyme A + 1,2-diisoheptadecanoyl-sn-glycerol 3-phosphate (15-methyl-hexadecanoyl, iso-C17)  (cytosol)
   Genes: ECEPECA14_RS10330 or WP_000965712.1

127. isoheptadecanoyl-phosphatidate cytidylyltransferase, EC 2.7.7.41
   CTP + proton + 1,2-diisoheptadecanoyl-sn-glycerol 3-phosphate (15-methyl-hexadecanoyl, iso-C17) -> CDP-1,2-diisoheptadecanoylglycerol (15-methyl-hexadecanoyl, iso-C17) + Diphosphate  (cytosol)
   Genes: ECEPECA14_RS24090 or WP_000922446.1

128. isoheptadecanoyl-CDPdiacylglycerolsn-glycerol-3-phosphate 3-phosphatidyltransferase, EC 2.7.8.5
   CDP-1,2-diisoheptadecanoylglycerol (15-methyl-hexadecanoyl, iso-C17) + Glycerol 3-phosphate -> CMP + proton + Phosphatidylglycerophosphate (15-methyl-hexadecanoyl, iso-C17)  (cytosol)
   Genes: ECEPECA14_RS21685 or ECEPECA14_RS02645 or WP_001160187.1

129. isoheptadecanoyl-Phosphatidylglycerophosphate phosphohydrolase, EC 3.1.3.27
   Water + Phosphatidylglycerophosphate (15-methyl-hexadecanoyl, iso-C17) -> Phosphatidylglycerol (15-methyl-hexadecanoyl, iso-C17) + hydrogenphosphate  (cytosol)
   Genes: (WP_000154044.1 or ECEPECA14_RS00385) or (ECEPECA14_RS05080 or WP_001256538.1)

130. isoheptadecanoyl-CDPdiacylglycerol-serine O-phosphatidyltransferase, EC 2.7.8.8
   CDP-1,2-diisoheptadecanoylglycerol (15-methyl-hexadecanoyl, iso-C17) + L-serine -> CMP + proton + Phosphatidylserine (15-methyl-hexadecanoyl, iso-C17)  (cytosol)
   Genes: ECEPECA14_RS16645

131. isoheptadecanoyl-phosphatidylserine decarboxylase, EC 4.1.1.65
   proton + Phosphatidylserine (15-methyl-hexadecanoyl, iso-C17) -> Carbon dioxide + Phosphatidylethanolamine (15-methyl-hexadecanoyl, iso-C17)  (cytosol)
   Genes: ECEPECA14_RS16170

132. glycerol-3-phosphate cytidylyltransferase, EC 2.7.7.39
   CTP + Glycerol 3-phosphate + proton -> CDPglycerol + Diphosphate  (cytosol)
   Genes: ECEPECA14_RS24495 or WP_000859525.1

133. Glycerol-3-Phosphate Dehydrogenase (NAD), EC 1.1.1.94
   Glycerol 3-phosphate + Nicotinamide adenine dinucleotide <-> Dihydroxyacetone phosphate + proton + Nicotinamide adenine dinucleotide - reduced  (cytosol)
   Genes: ECEPECA14_RS13910 or ECEPECA14_RS13910

134. Alkaline Phosphatase, EC 3.1.3.1
   Dihydroxyacetone phosphate + Water -> glycerone + hydrogenphosphate  (cytosol)
   Genes: (ECEPECA14_RS00230 or WP_001342331.1) or WP_000985541.1

135. Acyl-CoA:glycerone-phosphate O-acyltransferase
   Acyl coenzyme A + Dihydroxyacetone phosphate <-> 1-acylglycerone 3-phosphate(2-) + Coenzyme A + proton  (cytosol)
   Genes: WP_001122789.1 or ECEPECA14_RS14455

136. glycerol-3-phosphate dehydrogenase (NADP), EC 1.1.1.94
   Glycerol 3-phosphate + Nicotinamide adenine dinucleotide phosphate -> Dihydroxyacetone phosphate + proton + Nicotinamide adenine dinucleotide phosphate - reduced  (cytosol)
   Genes: ECEPECA14_RS13910 or ECEPECA14_RS13910

137. glycerol-3-phosphate dehydrogenase (ubiquinone-8), EC 1.1.99.5
   Glycerol 3-phosphate + Ubiquinone-8 -> Dihydroxyacetone phosphate + Ubiquinol-8  (cytosol)
   Genes: WP_000448139.1

138. glycerol-3-phosphate dehydrogenase (menaquinone-8), EC 1.1.99.5
   Glycerol 3-phosphate + Menaquinone 8 -> Dihydroxyacetone phosphate + Menaquinol 8  (cytosol)
   Genes: ECEPECA14_RS08465 or ((WP_001209920.1 or ECEPECA14_RS18565) and (ECEPECA14_RS18570 or WP_000857257.1))

139. glycerol-3-phosphate dehydrogenase (demethylmenaquinone-8), EC 1.1.99.5
   2-Demethylmenaquinone 8 + Glycerol 3-phosphate -> 2-Demethylmenaquinol 8 + Dihydroxyacetone phosphate  (cytosol)
   Genes: ECEPECA14_RS08465 or ((ECEPECA14_RS18565 or WP_001209920.1) and (WP_000857257.1 or ECEPECA14_RS18570))

140. glycerol 3 phosphate dehydrogenase FAD irreversible
   Flavin adenine dinucleotide oxidized + Glycerol 3-phosphate -> Dihydroxyacetone phosphate + Flavin adenine dinucleotide reduced  (cytosol)
   Genes: (ECEPECA14_RS18565 or WP_001209920.1) or ECEPECA14_RS08465 or (ECEPECA14_RS18570 or WP_000857257.1) or WP_000448139.1

141. Glycerol:NADP+ Oxidoreductase, EC 1.1.1.72
   Glycerol + Nicotinamide adenine dinucleotide phosphate <-> D-Glyceraldehyde + proton + Nicotinamide adenine dinucleotide phosphate - reduced  (cytosol)
   Genes: WP_001058807.1

142. Phosphatidylserine syntase (n-C14:0), EC 2.7.8.8
   CDP-1,2-ditetradecanoylglycerol + L-serine -> CMP + proton + phosphatidylserine (ditetradecanoyl, n-C14:0)  (cytosol)
   Genes: ECEPECA14_RS16645

143. Phosphatidylserine decarboxylase (n-C14:0), EC 4.1.1.65
   proton + phosphatidylserine (ditetradecanoyl, n-C14:0) -> Carbon dioxide + phosphatidylethanolamine (ditetradecanoyl, n-C14:0)  (cytosol)
   Genes: ECEPECA14_RS16170

144. N-Acyl-L-amino-acid amidohydrolase
   N-Acyl-L-amino acid + Water <-> R total + proton + L-2-Amino acid  (cytosol)
   Genes: WP_001277802.1

145. 6-carboxyhexanoate-CoA ligase, EC 6.2.1.14
   ATP + Coenzyme A + Pimelate -> AMP + Pimeloyl-CoA + Diphosphate  (cytosol)

146. diacylglycerol kinase (n-C12:0), EC 2.7.1.107
   1,2-Diacyl-sn-glycerol (didodecanoyl, n-C12:0) + ATP -> ADP + proton + 1,2-didodecanoyl-sn-glycerol 3-phosphate  (cytosol)
   Genes: ECEPECA14_RS14655 or WP_000002907.1 or WP_000024297.1 or ECEPECA14_RS20270

147. diacylglycerol kinase (n-C14:0), EC 2.7.1.107
   1,2-Diacyl-sn-glycerol (ditetradecanoyl, n-C14:0) + ATP -> ADP + proton + 1,2-ditetradecanoyl-sn-glycerol 3-phosphate  (cytosol)
   Genes: WP_000002907.1 or WP_000024297.1 or ECEPECA14_RS20270 or ECEPECA14_RS14655

148. diacylglycerol kinase (n-C14:1), EC 2.7.1.107
   1,2-Diacyl-sn-glycerol (ditetradec-7-enoyl, n-C14:1) + ATP -> ADP + proton + 1,2-ditetradec-7-enoyl-sn-glycerol 3-phosphate  (cytosol)
   Genes: ECEPECA14_RS20270 or WP_000024297.1 or WP_000002907.1 or ECEPECA14_RS14655

149. diacylglycerol kinase (n-C16:0), EC 2.7.1.107
   1,2-Diacyl-sn-glycerol (dihexadecanoyl, n-C16:0) + ATP -> ADP + proton + 1,2-dihexadecanoyl-sn-glycerol 3-phosphate  (cytosol)
   Genes: ECEPECA14_RS14655 or ECEPECA14_RS20270 or WP_000002907.1 or WP_000024297.1

150. diacylglycerol kinase (n-C16:1), EC 2.7.1.107
   1,2-Diacyl-sn-glycerol (dihexadec-9-enoyl, n-C16:1) + ATP -> ADP + proton + 1,2-dihexadec-9-enoyl-sn-glycerol 3-phosphate  (cytosol)
   Genes: ECEPECA14_RS20270 or WP_000024297.1 or WP_000002907.1 or ECEPECA14_RS14655

151. diacylglycerol kinase (n-C18:0), EC 2.7.1.107
   1,2-Diacyl-sn-glycerol (dioctadecanoyl, n-C18:0) + ATP -> ADP + proton + 1,2-dioctadecanoyl-sn-glycerol 3-phosphate  (cytosol)
   Genes: ECEPECA14_RS14655 or ECEPECA14_RS20270 or WP_000002907.1 or WP_000024297.1

152. diacylglycerol kinase (n-C18:1), EC 2.7.1.107
   1,2-Diacyl-sn-glycerol (dioctadec-11-enoyl, n-C18:1) + ATP -> ADP + proton + 1,2-dioctadec-11-enoyl-sn-glycerol 3-phosphate  (cytosol)
   Genes: ECEPECA14_RS14655 or ECEPECA14_RS20270 or WP_000002907.1 or WP_000024297.1

153. Ethanolamine-Phosphate Cytidylyltransferase, EC 2.7.7.14
   (2-Aminoethyl)phosphonate + CTP + proton -> CMP-2-aminoethylphosphonate + Diphosphate  (cytosol)
   Genes: ECEPECA14_RS06455

154. Glycerophosphodiester Phosphodiesterase (Glycerophosphocholine), EC 3.1.4.2, 3.1.4.46
   sn-Glycero-3-phosphocholine + Water -> Choline + Glycerol 3-phosphate + proton  (cytosol)
   Genes: (ECEPECA14_RS07200 or ECEPECA14_RS0127785 or WP_000073591.1 or ECEPECA14_RS07195 or ECEPECA14_RS08360 or WP_000779084.1 or ECEPECA14_RS07205) or ECEPECA14_RS18580

155. Choline dehydrogenase (NADP)
   Choline + Nicotinamide adenine dinucleotide phosphate <-> betaine aldehyde + proton + Nicotinamide adenine dinucleotide phosphate - reduced  (cytosol)
   Genes: ECEPECA14_RS24940 or ECEPECA14_RS22010 or ECEPECA14_RS14010 or WP_001345756.1 or ECEPECA14_RS22560 or ECEPECA14_RS04740 or WP_000737339.1

156. Phosphatidylcholine:Sterol O-Acyltransferase, EC 2.3.1.43
   cholesterol + Phosphatidylcholine -> lysophosphatidylcholine + cholesterol ester  (cytosol)
   Genes: WP_000118840.1 or ECEPECA14_RS14945

157. Lysolecithin 2,3-acylmutase
   2-Acyl-Sn-Glycero-3-Phosphocholine <-> lysophosphatidylcholine  (cytosol)
   Genes: ECEPECA14_RS09570 or WP_000071134.1

158. anteisoheptadecanoyl-Diacylglycerol kinase, EC 2.7.1.107
   1,2-Dianteisoheptadecanoyl-sn-glycerol + ATP -> ADP + proton + 1,2-dianteisoheptadecanoyl-sn-glycerol 3-phosphate (14-methyl-hexadecanoyl, anteiso-C17)  (cytosol)
   Genes: WP_000002907.1 or WP_000024297.1 or ECEPECA14_RS20270 or ECEPECA14_RS14655

159. anteisopentadecanoyl-Diacylglycerol kinase, EC 2.7.1.107
   1,2-Dianteisopentadecanoyl-sn-glycerol + ATP -> ADP + proton + 1,2-dianteisopentadecanoyl-sn-glycerol 3-phosphate (12-methyl-tetradecanoyl, anteiso-C15)  (cytosol)
   Genes: ECEPECA14_RS14655 or WP_000002907.1 or WP_000024297.1 or ECEPECA14_RS20270

160. isoheptadecanoyl-Diacylglycerol kinase, EC 2.7.1.107
   1,2-Diisoheptadecanoyl-sn-glycerol + ATP -> ADP + proton + 1,2-diisoheptadecanoyl-sn-glycerol 3-phosphate (15-methyl-hexadecanoyl, iso-C17)  (cytosol)
   Genes: ECEPECA14_RS20270 or WP_000002907.1 or WP_000024297.1 or ECEPECA14_RS14655

161. isohexadecanoyl-Diacylglycerol kinase, EC 2.7.1.107
   1,2-Diisohexadecanoyl-sn-glycerol + ATP -> ADP + proton + 1,2-diisohexadecanoyl-sn-glycerol 3-phosphate (14-methyl-pentadecanoyl, iso-C16)  (cytosol)
   Genes: WP_000024297.1 or WP_000002907.1 or ECEPECA14_RS20270 or ECEPECA14_RS14655

162. isopentadecanoyl-Diacylglycerol kinase, EC 2.7.1.107
   1,2-Diisopentadecanoyl-sn-glycerol + ATP -> ADP + proton + 1,2-diisopentadecanoyl-sn-glycerol 3-phosphate (13-methyl-tetradecanoyl, iso-C15)  (cytosol)
   Genes: ECEPECA14_RS14655 or ECEPECA14_RS20270 or WP_000002907.1 or WP_000024297.1

163. isotetradecanoyl-Diacylglycerol kinase, EC 2.7.1.107
   1,2-Diisotetradecanoyl-sn-glycerol + ATP -> ADP + proton + 1,2-diisotetradecanoyl-sn-glycerol 3-phosphate (12-methyl-tridecanoyl, iso-C14)  (cytosol)
   Genes: ECEPECA14_RS14655 or ECEPECA14_RS20270 or WP_000024297.1 or WP_000002907.1

164. Lysophospholipase L1 (2-acylglycerophosphoethanolamine, n-C12:0), EC 3.1.1.5
   1-Acyl-sn-glycero-3-phosphoethanolamine (n-C12:0) + Water -> laurate + sn-Glycero-3-phosphoethanolamine + proton  (cytosol)
   Genes: WP_000487642.1 or ECEPECA14_RS12790

165. Glycerophosphodiester phosphodiesterase (Glycerophosphoethanolamine), EC 3.1.4.46
   sn-Glycero-3-phosphoethanolamine + Water -> Ethanolamine + Glycerol 3-phosphate + proton  (cytosol)
   Genes: (ECEPECA14_RS07200 or ECEPECA14_RS0127785 or ECEPECA14_RS07195 or WP_000073591.1 or ECEPECA14_RS08360 or WP_000779084.1 or ECEPECA14_RS07205) or ECEPECA14_RS18580

166. Lysophospholipase L1 (2-acylglycerophosphoethanolamine, n-C14:0), EC 3.1.1.5
   1-Acyl-sn-glycero-3-phosphoethanolamine (n-C14:0) + Water -> sn-Glycero-3-phosphoethanolamine + proton + tetradecanoate (n-C14:0)  (cytosol)
   Genes: WP_000487642.1 or ECEPECA14_RS12790

167. Lysophospholipase L1 (2-acylglycerophosphoethanolamine, n-C14:1), EC 3.1.1.5
   1-Acyl-sn-glycero-3-phosphoethanolamine (n-C14:1) + Water -> sn-Glycero-3-phosphoethanolamine + proton + tetradecenoate (n-C14:1)  (cytosol)
   Genes: ECEPECA14_RS12790 or WP_000487642.1

168. Lysophospholipase L1 (2-acylglycerophosphoethanolamine, n-C16:0), EC 3.1.1.5
   1-Acyl-sn-glycero-3-phosphoethanolamine (n-C16:0) + Water -> sn-Glycero-3-phosphoethanolamine + proton + Hexadecanoate (n-C16:0)  (cytosol)
   Genes: ECEPECA14_RS12790 or WP_000487642.1

169. Lysophospholipase L1 (2-acylglycerophosphoethanolamine, n-C16:1), EC 3.1.1.5
   1-Acyl-sn-glycero-3-phosphoethanolamine (n-C16:1) + Water -> sn-Glycero-3-phosphoethanolamine + proton + Hexadecenoate (n-C16:1)  (cytosol)
   Genes: WP_000487642.1 or ECEPECA14_RS12790

170. Lysophospholipase L1 (2-acylglycerophosphoethanolamine, n-C18:0), EC 3.1.1.5
   1-Acyl-sn-glycero-3-phosphoethanolamine (n-C18:0) + Water -> sn-Glycero-3-phosphoethanolamine + proton + octadecanoate (n-C18:0)  (cytosol)
   Genes: ECEPECA14_RS12790 or WP_000487642.1

171. Lysophospholipase L1 (2-acylglycerophosphoethanolamine, n-C18:1), EC 3.1.1.5
   1-Acyl-sn-glycero-3-phosphoethanolamine (n-C18:1) + Water -> sn-Glycero-3-phosphoethanolamine + proton + octadecenoate (n-C18:1)  (cytosol)
   Genes: ECEPECA14_RS12790 or WP_000487642.1

172. Lysophospholipase L1 (2-acylglycerophosphoglycerol, n-C12:0), EC 3.1.1.5
   1-Acyl-sn-glycero-3-phosphoglycerol (n-C12:0) + Water -> laurate + Glycerophosphoglycerol + proton  (cytosol)
   Genes: WP_000487642.1 or ECEPECA14_RS12790

173. Glycerophosphodiester phosphodiesterase (Glycerophosphoglycerol), EC 3.1.4.46
   Glycerophosphoglycerol + Water -> Glycerol 3-phosphate + Glycerol + proton  (cytosol)
   Genes: (ECEPECA14_RS07200 or ECEPECA14_RS0127785 or WP_000779084.1 or ECEPECA14_RS07205 or WP_000073591.1 or ECEPECA14_RS08360 or ECEPECA14_RS07195) or ECEPECA14_RS18580

174. Lysophospholipase L1 (2-acylglycerophosphoglycerol, n-C14:0), EC 3.1.1.5
   1-Acyl-sn-glycero-3-phosphoglycerol (n-C14:0) + Water -> Glycerophosphoglycerol + proton + tetradecanoate (n-C14:0)  (cytosol)
   Genes: WP_000487642.1 or ECEPECA14_RS12790

175. Lysophospholipase L1 (2-acylglycerophosphoglycerol, n-C14:1), EC 3.1.1.5
   1-Acyl-sn-glycero-3-phosphoglycerol (n-C14:1) + Water -> Glycerophosphoglycerol + proton + tetradecenoate (n-C14:1)  (cytosol)
   Genes: ECEPECA14_RS12790 or WP_000487642.1

176. Lysophospholipase L1 (2-acylglycerophosphoglycerol, n-C16:0), EC 3.1.1.5
   1-Acyl-sn-glycero-3-phosphoglycerol (n-C16:0) + Water -> Glycerophosphoglycerol + proton + Hexadecanoate (n-C16:0)  (cytosol)
   Genes: ECEPECA14_RS12790 or WP_000487642.1

177. Lysophospholipase L1 (2-acylglycerophosphoglycerol, n-C16:1), EC 3.1.1.5
   1-Acyl-sn-glycero-3-phosphoglycerol (n-C16:1) + Water -> Glycerophosphoglycerol + proton + Hexadecenoate (n-C16:1)  (cytosol)
   Genes: WP_000487642.1 or ECEPECA14_RS12790

178. Lysophospholipase L1 (2-acylglycerophosphoglycerol, n-C18:0), EC 3.1.1.5
   1-Acyl-sn-glycero-3-phosphoglycerol (n-C18:0) + Water -> Glycerophosphoglycerol + proton + octadecanoate (n-C18:0)  (cytosol)
   Genes: WP_000487642.1 or ECEPECA14_RS12790

179. Lysophospholipase L1 (2-acylglycerophosphoglycerol, n-C18:1), EC 3.1.1.5
   1-Acyl-sn-glycero-3-phosphoglycerol (n-C18:1) + Water -> Glycerophosphoglycerol + proton + octadecenoate (n-C18:1)  (cytosol)
   Genes: WP_000487642.1 or ECEPECA14_RS12790

180. Lysophospholipase L2 (2-acylglycerophosphotidate, n-C12:0), EC 3.1.1.5
   2-dodecanoyl-sn-glycerol 3-phosphate + Water -> laurate + Glycerol 3-phosphate + 2 proton  (cytosol)
   Genes: ECEPECA14_RS12790 or WP_000487642.1

181. Lysophospholipase L2 (2-acylglycerophosphotidate, n-C14:0), EC 3.1.1.5
   2-tetradecanoyl-sn-glycerol 3-phosphate + Water -> Glycerol 3-phosphate + 2 proton + tetradecanoate (n-C14:0)  (cytosol)
   Genes: ECEPECA14_RS12790 or WP_000487642.1

182. Lysophospholipase L2 (2-acylglycerophosphotidate, n-C14:1), EC 3.1.1.5
   2-tetradec-7-enoyl-sn-glycerol 3-phosphate + Water -> Glycerol 3-phosphate + 2 proton + tetradecenoate (n-C14:1)  (cytosol)
   Genes: WP_000487642.1 or ECEPECA14_RS12790

183. Lysophospholipase L2 (2-acylglycerophosphotidate, n-C16:0), EC 3.1.1.5
   2-hexadecanoyl-sn-glycerol 3-phosphate + Water -> Glycerol 3-phosphate + 2 proton + Hexadecanoate (n-C16:0)  (cytosol)
   Genes: WP_000487642.1 or ECEPECA14_RS12790

184. Lysophospholipase L2 (2-acylglycerophosphotidate, n-C16:1), EC 3.1.1.5
   2-hexadec-9-enoyl-sn-glycerol 3-phosphate + Water -> Glycerol 3-phosphate + 2 proton + Hexadecenoate (n-C16:1)  (cytosol)
   Genes: ECEPECA14_RS12790 or WP_000487642.1

185. Lysophospholipase L2 (2-acylglycerophosphotidate, n-C18:0), EC 3.1.1.5
   2-octadecanoyl-sn-glycerol 3-phosphate + Water -> Glycerol 3-phosphate + 2 proton + octadecanoate (n-C18:0)  (cytosol)
   Genes: ECEPECA14_RS12790 or WP_000487642.1

186. Lysophospholipase L2 (2-acylglycerophosphotidate, n-C18:1), EC 3.1.1.5
   2-octadec-11-enoyl-sn-glycerol 3-phosphate + Water -> Glycerol 3-phosphate + 2 proton + octadecenoate (n-C18:1)  (cytosol)
   Genes: ECEPECA14_RS12790 or WP_000487642.1

187. Lysophospholipase L2 (2-acylglycerophosphoethanolamine, n-C12:0), EC 3.1.1.5
   2-Acyl-sn-glycero-3-phosphoethanolamine (n-C12:0) + Water -> laurate + sn-Glycero-3-phosphoethanolamine + proton  (cytosol)
   Genes: ECEPECA14_RS12790 or WP_000487642.1

188. Lysophospholipase L2 (2-acylglycerophosphoethanolamine, n-C14:0), EC 3.1.1.5
   2-Acyl-sn-glycero-3-phosphoethanolamine (n-C14:0) + Water -> sn-Glycero-3-phosphoethanolamine + proton + tetradecanoate (n-C14:0)  (cytosol)
   Genes: WP_000487642.1 or ECEPECA14_RS12790

189. Lysophospholipase L2 (2-acylglycerophosphoethanolamine, n-C14:1), EC 3.1.1.5
   2-Acyl-sn-glycero-3-phosphoethanolamine (n-C14:1) + Water -> sn-Glycero-3-phosphoethanolamine + proton + tetradecenoate (n-C14:1)  (cytosol)
   Genes: ECEPECA14_RS12790 or WP_000487642.1

190. Lysophospholipase L2 (2-acylglycerophosphoethanolamine, n-C16:0), EC 3.1.1.5
   2-Acyl-sn-glycero-3-phosphoethanolamine (n-C16:0) + Water -> sn-Glycero-3-phosphoethanolamine + proton + Hexadecanoate (n-C16:0)  (cytosol)
   Genes: ECEPECA14_RS12790 or WP_000487642.1

191. Lysophospholipase L2 (2-acylglycerophosphoethanolamine, n-C16:1), EC 3.1.1.5
   2-Acyl-sn-glycero-3-phosphoethanolamine (n-C16:1) + Water -> sn-Glycero-3-phosphoethanolamine + proton + Hexadecenoate (n-C16:1)  (cytosol)
   Genes: WP_000487642.1 or ECEPECA14_RS12790

192. Lysophospholipase L2 (2-acylglycerophosphoethanolamine, n-C18:0), EC 3.1.1.5
   2-Acyl-sn-glycero-3-phosphoethanolamine (n-C18:0) + Water -> sn-Glycero-3-phosphoethanolamine + proton + octadecanoate (n-C18:0)  (cytosol)
   Genes: ECEPECA14_RS12790 or WP_000487642.1

193. Lysophospholipase L2 (2-acylglycerophosphoethanolamine, n-C18:1), EC 3.1.1.5
   2-Acyl-sn-glycero-3-phosphoethanolamine (n-C18:1) + Water -> sn-Glycero-3-phosphoethanolamine + proton + octadecenoate (n-C18:1)  (cytosol)
   Genes: ECEPECA14_RS12790 or WP_000487642.1

194. Lysophospholipase L2 (2-acylglycerophosphoglycerol, n-C12:0), EC 3.1.1.5
   2-Acyl-sn-glycero-3-phosphoglycerol (n-C12:0) + Water -> laurate + Glycerophosphoglycerol + proton  (cytosol)
   Genes: ECEPECA14_RS12790 or WP_000487642.1

195. Lysophospholipase L2 (2-acylglycerophosphoglycerol, n-C14:0), EC 3.1.1.5
   2-Acyl-sn-glycero-3-phosphoglycerol (n-C14:0) + Water -> Glycerophosphoglycerol + proton + tetradecanoate (n-C14:0)  (cytosol)
   Genes: ECEPECA14_RS12790 or WP_000487642.1

196. Lysophospholipase L2 (2-acylglycerophosphoglycerol, n-C14:1), EC 3.1.1.5
   2-Acyl-sn-glycero-3-phosphoglycerol (n-C14:1) + Water -> Glycerophosphoglycerol + proton + tetradecenoate (n-C14:1)  (cytosol)
   Genes: WP_000487642.1 or ECEPECA14_RS12790

197. Lysophospholipase L2 (2-acylglycerophosphoglycerol, n-C16:0), EC 3.1.1.5
   2-Acyl-sn-glycero-3-phosphoglycerol (n-C16:0) + Water -> Glycerophosphoglycerol + proton + Hexadecanoate (n-C16:0)  (cytosol)
   Genes: WP_000487642.1 or ECEPECA14_RS12790

198. Lysophospholipase L2 (2-acylglycerophosphoglycerol, n-C16:1), EC 3.1.1.5
   2-Acyl-sn-glycero-3-phosphoglycerol (n-C16:1) + Water -> Glycerophosphoglycerol + proton + Hexadecenoate (n-C16:1)  (cytosol)
   Genes: ECEPECA14_RS12790 or WP_000487642.1

199. Lysophospholipase L2 (2-acylglycerophosphoglycerol, n-C18:0), EC 3.1.1.5
   2-Acyl-sn-glycero-3-phosphoglycerol (n-C18:0) + Water -> Glycerophosphoglycerol + proton + octadecanoate (n-C18:0)  (cytosol)
   Genes: WP_000487642.1 or ECEPECA14_RS12790

200. Lysophospholipase L2 (2-acylglycerophosphoglycerol, n-C18:1), EC 3.1.1.5
   2-Acyl-sn-glycero-3-phosphoglycerol (n-C18:1) + Water -> Glycerophosphoglycerol + proton + octadecenoate (n-C18:1)  (cytosol)
   Genes: WP_000487642.1 or ECEPECA14_RS12790

201. Serine-phosphoethanolamine ethanolaminephosphohydrolase
   Water + Serine phosphoethanolamine <-> O-phosphonatoethanaminium(1-) + proton + L-serine  (cytosol)
   Genes: ECEPECA14_RS10280

202. Phosphoethanolamine Cytidyltransferase, EC 2.7.7.14
   CTP + O-phosphonatoethanaminium(1-) + proton -> CDP-ethanolamine(1-) + Diphosphate  (cytosol)
   Genes: ECEPECA14_RS06455

203. Alkyl Acylglycerol Phosphoethanolamine Transferase
   1-alkyl 2-acylglycerol + CDP-ethanolamine(1-) + proton -> 1-alkyl 2-acylglycerol 3-phosphoethanolamine + CMP + Water  (cytosol)
   Genes: ECEPECA14_RS23675 or WP_000964126.1

204. S-Adenosyl-L-Methionine:Ethanolamine-Phosphate N-Methyltransferase, EC 2.1.1.103
   S-Adenosyl-L-methionine + O-phosphonatoethanaminium(1-) <-> N-methylethanolaminium phosphate(1-) + S-Adenosyl-L-homocysteine + proton  (cytosol)
   Genes: WP_000139042.1

205. CTP:N-methylethanolamine-phosphate cytidylyltransferase
   N-methylethanolaminium phosphate(1-) + CTP + proton <-> CDP-N-methylethanolamine + Diphosphate  (cytosol)
   Genes: ECEPECA14_RS11590 or WP_000246138.1